One subsystem of Shigella boydii Sb227_GCF_000012025.1.seed (wupeng1998/PEAR), a genome-scale metabolic model of Shigella boydii Sb227: 11 reactions and 12 genes.
The model file names no subsystems; reactions are grouped by the subsystem or pathway that their identifiers have in BiGG, VMH, KEGG or MetaCyc, so a group may be only a fragment of its pathway.

reaction | equation | compartment | EC | gene rule | PMID
(S)-malate:NAD+ oxidoreductase | NAD + L-Malate ⇌ NADH + Oxaloacetate + H+ | cytosol | 1.1.1.299, 1.1.1.37 | WP_001295272.1 | -
acetyl-CoA:oxaloacetate C-acetyltransferase (thioester-hydrolysing) | H2O + Acetyl-CoA + Oxaloacetate → CoA + H+ + Citrate | cytosol | 2.3.3.1, 2.3.3.16, 2.3.3.3 | WP_000785834.1 | -
citrate hydro-lyase (cis-aconitate-forming) | Citrate ⇌ H2O + cis-Aconitate | cytosol | 4.2.1.3, 4.2.1.4 | WP_001307570.1 or WP_000444994.1 | -
isocitrate hydro-lyase (cis-aconitate-forming) | Isocitrate ⇌ H2O + cis-Aconitate | cytosol | 4.2.1.3 | WP_001307570.1 or WP_000444994.1 | -
Succinate:CoA ligase (ADP-forming) | ATP + CoA + Succinate → ADP + Phosphate + Succinyl-CoA | cytosol | 6.2.1.5 | WP_000025458.1 and WP_001048611.1 | -
succinyl-CoA:enzyme N6-(dihydrolipoyl)lysine S-succinyltransferase | Succinyl-CoA + Dihydrolipoamide ⇌ CoA + S-Succinyldihydrolipoamide | cytosol | 2.3.1.61 | WP_000099840.1 | -
3-Carboxy-1-hydroxypropyl-ThPP:lipoamde | Lipoamide + 3-Carboxy-1-hydroxypropyl-ThPP ⇌ TPP + S-Succinyldihydrolipoamide | cytosol | 1.2.4.2 | WP_001181477.1 | -
2-Oxoglutarate:Thiamin diphosphate 2-oxidoreductase(decarboxylating | 2-Oxoglutarate + TPP + H+ → CO2 + 3-Carboxy-1-hydroxypropyl-ThPP | cytosol | 1.2.4.2 | WP_001181477.1 | -
(S)-malate hydro-lyase (fumarate-forming) | L-Malate ⇌ H2O + Fumarate | cytosol | 4.2.1.2 | WP_000066628.1 or WP_000066665.1 or WP_001099102.1 | -
Isocitrate:NADP+ oxidoreductase (decarboxylating) | NADP + Isocitrate ⇌ NADPH + H+ + Oxalosuccinate | cytosol | 1.1.1.42 | WP_000444488.1 | -
oxalosuccinate carboxy-lyase (2-oxoglutarate-forming) | H+ + Oxalosuccinate → CO2 + 2-Oxoglutarate | cytosol | 1.1.1.42, 4.1.1.- | WP_000444488.1 | -

Subsystem: Citrate cycle (TCA cycle)